One subsystem of EMBL GEMs Campylobacter fetus subsp fetus RC11, a genome-scale metabolic model of Campylobacter fetus subsp fetus RC11: 4 reactions.
The model file names no subsystems; reactions are grouped by the subsystem or pathway that their identifiers have in BiGG, VMH, KEGG or MetaCyc, so a group may be only a fragment of its pathway.

- ATP + 9 CoA + 7 FAD + 8 H2O + 8 NAD+ + Octadecenoate (n-C18:1) -> 9 Acetyl-CoA + AMP + 7 FADH2 + 8 H+ + 8 NADH + Diphosphate in the cytosol. FAO10, no gene assigned.
- ATP + 9 CoA + 8 FAD + 8 H2O + 8 NAD+ + Octadecanoate (n-C18:0) -> 9 Acetyl-CoA + AMP + 8 FADH2 + 8 H+ + 8 NADH + Diphosphate in the cytosol. Fatty acid oxidation (octadecanoate), no gene assigned.
- 3 H+ + Malonyl-CoA + 2 NADPH + Octanoate (n-C8:0) -> CO2 + CoA + Decanoate (n-C10:0) + H2O + 2 NADP+ in the cytosol. Fatty acid synthase  n C100 (EC 2.3.1.85), no gene assigned.
- H2O + Phosphatidyl 1D myo inositol -> 1,2-Diacyl-sn-glycerol (dihexadecanoyl, n-C16:0) + H+ + 1D-myo-Inositol 1-phosphate in the cytosol. PLCD, no gene assigned.

Subsystem: Fatty Acid Metabolism